# Nucleotide excision repair - Mycoplasmoides genitalium M6282
KEGG pathway mgq03420
Organism: Mycoplasmoides genitalium M6282 (Prokaryotes > Bacteria > Mycoplasmatota > Mycoplasmoides)
The steps and any description are KEGG's general ones. This genome's genes are matched to them by orthology.
Class: Genetic Information Processing > Replication and repair

Nucleotide excision repair (NER) is a mechanism to recognize and repair bulky DNA damage caused by compounds, environmental carcinogens, and exposure to UV-light. In humans hereditary defects in the NER pathway are linked to at least three diseases: xeroderma pigmentosum (XP), Cockayne syndrome (CS), and trichothiodystrophy (TTD). The repair of damaged DNA involves at least 30 polypeptides within two different sub-pathways of NER known as transcription-coupled repair (TCR-NER) and global genome repair (GGR-NER). TCR refers to the expedited repair of lesions located in the actively transcribed strand of genes by RNA polymerase II (RNAP II). In GGR-NER the first step of damage recognition involves XPC-hHR23B complex together with XPE complex (in prokaryotes, uvrAB complex). The following steps of GGR-NER and TCR-NER are similar.

Genes:
CM3_01590: DNA ligase (NAD+) [K01972; EC 6.5.1.2]
CM3_01535: ATP-dependent DNA helicase UvrD/PcrA/SRS2 [K03657; EC 5.6.2.4]
uvrA (CM3_02615): excinuclease ABC subunit A [K03701]
CM3_00460: excinuclease ABC subunit B [K03702]
CM3_01300: excinuclease ABC subunit C [K03703]
